Phosphatidylethanolamine Biosynthesis PE(18:3(9Z,12Z,15Z)/20:2(11Z,14Z)) (SMP0087729, PW088748)

Organism: Rattus norvegicus
Category: Metabolite Pathway / Metabolic
Propagated by homology from PW016231

Summary
Phosphatidylethanolamines (PE) are a class of phospholipids that incorporate a phosphoric acid headgroup into a diacylglycerol backbone. They are the second most abundant phospholipid in eukaryotic cell membranes, and contrary to phosphatidylcholine, it is concentrated with phosphatidylserine in the cell membrane's inner leaflet. In the visualization, all enzymes that are dark green in colour are membrane-localized. The first pathway synthesizes phosphatidylethanolamine from ethanolamine via the Kennedy pathway. First, the cytosol-localized enzyme choline/ethanolamine kinase catalyzes the conversion of choline into phosphocholine. Second, choline-phosphate cytidylyltransferase, localized to the endoplasmic reticulum membrane, catalyzes the conversion of phosphocholine to CDP-choline. Last, choline/ethanolaminephosphotransferase catalyzes phosphatidylcholine biosynthesis from CDP-choline. It requires either magnesium or manganese ions as cofactors. Phosphatidylethanolamine is also synthesized from phosphatidylserine at the mitochondrial inner membrane by phosphatidylserine decarboxylase. Phosphatidylserine, itself, is synthesized using a base-exchange reaction with phosphatidylcholine. This reaction is catalyzed by phosphatidylserine synthase which is located in the endoplasmic reticulum membrane.

Proteins
Phosphatidylserine decarboxylase proenzyme, mitochondrial (Pisd, D3ZAW2); Phosphatidylserine synthase 1 (Ptdss1, Q5PQL5); Ethanolamine-phosphate cytidylyltransferase (Pcyt2, O88637); Choline kinase alpha (Chka, Q01134); Cholinephosphotransferase 1 (Chpt1, Q66H21)

Metabolites
Adenosine diphosphate; Adenosine triphosphate; CDP-Ethanolamine; Carbon dioxide; Choline; Cytidine monophosphate; Cytidine triphosphate; DG(18:3(9Z,12Z,15Z)/20:2(11Z,14Z)/0:0); Ethanolamine; Hydrogen Ion; L-Serine; O-Phosphoethanolamine; PC(18:3(9Z,12Z,15Z)/20:2(11Z,14Z)); PE(18:3(9Z,12Z,15Z)/20:2(11Z,14Z)); PS(18:3(9Z,12Z,15Z)/20:2(11Z,14Z)); Pyrophosphate

Steps
1. PC(18:3(9Z,12Z,15Z)/20:2(11Z,14Z)) + L-Serine => PS(18:3(9Z,12Z,15Z)/20:2(11Z,14Z)) + Choline; catalyst: Phosphatidylserine synthase 1 (Ptdss1); EC 2.7.8.-
2. Transport: PS(18:3(9Z,12Z,15Z)/20:2(11Z,14Z)) [Endoplasmic Reticulum Membrane] => PS(18:3(9Z,12Z,15Z)/20:2(11Z,14Z)) [Mitochondrial Inner Membrane]
3. PS(18:3(9Z,12Z,15Z)/20:2(11Z,14Z)) => PE(18:3(9Z,12Z,15Z)/20:2(11Z,14Z)) + Carbon dioxide; catalyst: Phosphatidylserine decarboxylase proenzyme, mitochondrial (Pisd)
4. Transport: PE(18:3(9Z,12Z,15Z)/20:2(11Z,14Z)) [Endoplasmic Reticulum Membrane] => PE(18:3(9Z,12Z,15Z)/20:2(11Z,14Z)) [Mitochondrial Inner Membrane]
5. Ethanolamine + Adenosine triphosphate => Adenosine diphosphate + Hydrogen Ion + O-Phosphoethanolamine; catalyst: Choline/ethanolamine kinase (Chka); EC 2.7.1.82
6. Cytidine triphosphate + O-Phosphoethanolamine => CDP-Ethanolamine + Pyrophosphate; catalyst: Ethanolamine-phosphate cytidylyltransferase (Pcyt2); EC 2.7.7.14
7. CDP-Ethanolamine + DG(18:3(9Z,12Z,15Z)/20:2(11Z,14Z)/0:0) => Cytidine monophosphate + PE(18:3(9Z,12Z,15Z)/20:2(11Z,14Z)); catalyst: Cholinephosphotransferase 1 (Chpt1)

Linked pathways
Phosphatidylcholine Biosynthesis via PC(18:3(9Z,12Z,15Z)/20:2(11Z,14Z))

References
PMID 15057822, PMID 15632090, PMID 22673903, PMID 15489334, PMID 6862014, PMID 2618245